Nucleotide metabolism - Butyrivibrio hungatei
KEGG pathway bhu01232
Organism: Butyrivibrio hungatei (Prokaryotes > Bacteria > Clostridia > Butyrivibrio)
Projected from a reference pathway through KEGG orthologs, so not all of it need apply to this organism.
Class: Pathway map

Guanine ribonucleotide biosynthesis, IMP => GDP,GTP (module M00050, partly present)
1. IMP => Xanthosine 5'-phosphate. IMP + NAD+ + H2O <=> Xanthosine 5'-phosphate + NADH + H+ (R01130, EC 1.1.1.205). Catalysed by IMP dehydrogenase: bhn_I2184.
2. Xanthosine 5'-phosphate => GMP. ATP + Xanthosine 5'-phosphate + Ammonia <=> AMP + Diphosphate + GMP (R01230, EC 6.3.5.2). Catalysed by GMP synthase (glutamine-hydrolysing): bhn_I2602. Alternatively: ATP + Xanthosine 5'-phosphate + L-Glutamine + H2O <=> AMP + Diphosphate + GMP + L-Glutamate (R01231, EC 6.3.5.2). Catalysed by GMP synthase (glutamine-hydrolysing): bhn_I2602.
3. GMP <=> GDP. ATP + GMP <=> ADP + GDP (R00332, EC 2.7.4.8). Catalysed by guanylate kinase: bhn_I0076, bhn_I1516.
4. GDP <=> GTP. Reaction R00330. No gene is listed for this step.

Adenine ribonucleotide degradation, AMP => Urate (module M00958, partly present)
1. AMP => IMP. Reaction R00181. No gene is listed for this step.
2. IMP => Inosine. IMP + H2O <=> Inosine + Orthophosphate (R01126, EC 3.1.3.5). Catalysed by 5'/3'-nucleotidase: bhn_I0015.
3. From the substrate of step 1: AMP => Adenosine. AMP + H2O <=> Adenosine + Orthophosphate (R00183, EC 3.1.3.5). Catalysed by 5'/3'-nucleotidase: bhn_I0015.
4. Adenosine => Inosine. Adenosine + H2O <=> Inosine + Ammonia (R01560, EC 3.5.4.4). Catalysed by purine-nucleoside/S-methyl-5'-thioadenosine phosphorylase / adenosine deaminase: bhn_I1276.
5. Inosine <=> Hypoxanthine. Inosine + Orthophosphate <=> Hypoxanthine + alpha-D-Ribose 1-phosphate (R01863, EC 2.4.2.1). Catalysed by purine-nucleoside phosphorylase: bhn_I1293; purine-nucleoside phosphorylase: bhn_I2754; purine-nucleoside/S-methyl-5'-thioadenosine phosphorylase / adenosine deaminase: bhn_I1276.
6. Hypoxanthine => Xanthine. Reaction R01768 or R01769. No gene is listed for this step.
7. Xanthine => Urate. Reaction R02103 or R02107. No gene is listed for this step.

Adenine ribonucleotide biosynthesis, IMP => ADP,ATP (module M00049, partly present)
1. IMP => N6-(1,2-Dicarboxyethyl)-AMP. GTP + IMP + L-Aspartate <=> GDP + Orthophosphate + N6-(1,2-Dicarboxyethyl)-AMP (R01135, EC 6.3.4.4). Catalysed by adenylosuccinate synthase: bhn_I1949.
2. N6-(1,2-Dicarboxyethyl)-AMP => AMP. N6-(1,2-Dicarboxyethyl)-AMP <=> Fumarate + AMP (R01083, EC 4.3.2.2). Catalysed by adenylosuccinate lyase: bhn_I2085.
3. AMP <=> ADP. ATP + AMP <=> 2 ADP (R00127, EC 2.7.4.3). Catalysed by adenylate kinase: bhn_I2053.
4. ADP <=> ATP. Reaction R00331. No gene is listed for this step.

Pyrimidine ribonucleotide biosynthesis, UMP => UDP/UTP,CDP/CTP (module M00052, partly present)
1. UMP <=> UDP. ATP + UMP <=> ADP + UDP (R00158, EC 2.7.4.22). Catalysed by uridylate kinase: bhn_I0845.
2. UDP <=> UTP. Reaction R00156. No gene is listed for this step.
3. UTP => CTP. ATP + UTP + Ammonia <=> ADP + Orthophosphate + CTP (R00571, EC 6.3.4.2). Catalysed by CTP synthase: bhn_I0109. Alternatively: ATP + UTP + L-Glutamine + H2O <=> ADP + Orthophosphate + CTP + L-Glutamate (R00573, EC 6.3.4.2). Catalysed by CTP synthase: bhn_I0109.
4. CTP <=> CDP. Reaction R00570. No gene is listed for this step.

Guanine ribonucleotide degradation, GMP => Urate (module M00959, partly present)
1. GMP => Guanosine. GMP + H2O <=> Guanosine + Orthophosphate (R01227, EC 3.1.3.5). Catalysed by 5'/3'-nucleotidase: bhn_I0015.
2. Guanosine <=> Guanine. Guanosine + Orthophosphate <=> Guanine + alpha-D-Ribose 1-phosphate (R02147, EC 2.4.2.1). Catalysed by purine-nucleoside phosphorylase: bhn_I1293; purine-nucleoside phosphorylase: bhn_I2754; purine-nucleoside/S-methyl-5'-thioadenosine phosphorylase / adenosine deaminase: bhn_I1276.
3. Guanine => Xanthine. Reaction R01676. No gene is listed for this step.
4. Xanthine => Urate. Reaction R02103 or R02107. No gene is listed for this step.

Further reactions
dUTP => dUMP. dUTP + H2O <=> dUMP + Diphosphate (R02100, EC 3.6.1.23). Catalysed by dUTP diphosphatase: bhn_I1311.
dUMP => dTMP. dUMP + 5,10-Methylenetetrahydrofolate <=> Dihydrofolate + dTMP (R02101, EC 2.1.1.45). Catalysed by thymidylate synthase: bhn_I2131.
Adenine <=> AMP. AMP + Diphosphate <=> Adenine + 5-Phospho-alpha-D-ribose 1-diphosphate (R00190, EC 2.4.2.7). Catalysed by adenine phosphoribosyltransferase: bhn_I1457.
Hypoxanthine => IMP. IMP + Diphosphate <=> Hypoxanthine + 5-Phospho-alpha-D-ribose 1-diphosphate (R01132, EC 2.4.2.8). Catalysed by hypoxanthine phosphoribosyltransferase: bhn_I2704.
dGTP => Deoxyguanosine. dGTP + H2O <=> Deoxyguanosine + Triphosphate (R01856, EC 3.1.5.1). Catalysed by dGTPase: bhn_I0804.
dGMP => Deoxyguanosine. dGMP + H2O <=> Deoxyguanosine + Orthophosphate (R01968, EC 3.1.3.5, 3.1.3.89). Catalysed by 5'/3'-nucleotidase: bhn_I0015; 5'-deoxynucleotidase: bhn_I1826.
Deoxyguanosine <=> Guanine. Deoxyguanosine + Orthophosphate <=> Guanine + 2-Deoxy-D-ribose 1-phosphate (R01969, EC 2.4.2.1). Catalysed by purine-nucleoside phosphorylase: bhn_I1293; purine-nucleoside phosphorylase: bhn_I2754.
Guanine => GMP. GMP + Diphosphate <=> Guanine + 5-Phospho-alpha-D-ribose 1-diphosphate (R01229, EC 2.4.2.22, 2.4.2.8). Catalysed by hypoxanthine phosphoribosyltransferase: bhn_I2704; xanthine phosphoribosyltransferase: bhn_I1727.
dGMP <=> dGDP. ATP + dGMP <=> ADP + dGDP (R02090, EC 2.7.4.8). Catalysed by guanylate kinase: bhn_I0076, bhn_I1516.
Uracil => UMP. UMP + Diphosphate <=> Uracil + 5-Phospho-alpha-D-ribose 1-diphosphate (R00966, EC 2.4.2.9). Catalysed by uracil phosphoribosyltransferase: bhn_I2523.
UMP => Uridine. UMP + H2O <=> Uridine + Orthophosphate (R00963, EC 3.1.3.5). Catalysed by 5'/3'-nucleotidase: bhn_I0015.
Uridine => UMP. ATP + Uridine <=> ADP + UMP (R00964, EC 2.7.1.48). Catalysed by uridine kinase: bhn_I0515, bhn_I0808.
Uridine => UMP. GTP + Uridine <=> GDP + UMP (R00968, EC 2.7.1.48). Catalysed by uridine kinase: bhn_I0515, bhn_I0808.
Uridine <=> Uracil. Uridine + Orthophosphate <=> Uracil + alpha-D-Ribose 1-phosphate (R01876, EC 2.4.2.3). Catalysed by uridine phosphorylase: bhn_I1262.
CMP => Cytidine. CMP + H2O <=> Cytidine + Orthophosphate (R00511, EC 3.1.3.5). Catalysed by 5'/3'-nucleotidase: bhn_I0015.
Cytidine => CMP. ATP + Cytidine <=> ADP + CMP (R00513, EC 2.7.1.48). Catalysed by uridine kinase: bhn_I0515, bhn_I0808.
CMP <=> CDP. ATP + CMP <=> ADP + CDP (R00512, EC 2.7.4.25). Catalysed by CMP/dCMP kinase: bhn_I1839.
Cytidine => CMP. GTP + Cytidine <=> GDP + CMP (R00517, EC 2.7.1.48). Catalysed by uridine kinase: bhn_I0515, bhn_I0808.
Cytidine => Uridine. Cytidine + H2O <=> Uridine + Ammonia (R01878, EC 3.5.4.5). Catalysed by cytidine deaminase: bhn_I1267, bhn_I1788.
dCMP => dUMP. dCMP + H2O <=> dUMP + Ammonia (R01663, EC 3.5.4.12). Catalysed by dCMP deaminase: bhn_I2522.
dUMP => Deoxyuridine. dUMP + H2O <=> Deoxyuridine + Orthophosphate (R02102, EC 3.1.3.5, 3.1.3.89). Catalysed by 5'/3'-nucleotidase: bhn_I0015; 5'-deoxynucleotidase: bhn_I1826.
Deoxyuridine => dUMP. ATP + Deoxyuridine <=> ADP + dUMP (R02099, EC 2.7.1.21). Catalysed by thymidine kinase: bhn_I0391.
dCMP => Deoxycytidine. dCMP + H2O <=> Deoxycytidine + Orthophosphate (R01664, EC 3.1.3.5, 3.1.3.89). Catalysed by 5'/3'-nucleotidase: bhn_I0015; 5'-deoxynucleotidase: bhn_I1826.
dCMP <=> dCDP. ATP + dCMP <=> ADP + dCDP (R01665, EC 2.7.4.25). Catalysed by CMP/dCMP kinase: bhn_I1839.
Deoxycytidine => Deoxyuridine. Deoxycytidine + H2O <=> Deoxyuridine + Ammonia (R02485, EC 3.5.4.5). Catalysed by cytidine deaminase: bhn_I1267, bhn_I1788.
dTMP => Thymidine. dTMP + H2O <=> Thymidine + Orthophosphate (R01569, EC 3.1.3.5, 3.1.3.89). Catalysed by 5'/3'-nucleotidase: bhn_I0015; 5'-deoxynucleotidase: bhn_I1826.
Thymidine => dTMP. ATP + Thymidine <=> ADP + dTMP (R01567, EC 2.7.1.21). Catalysed by thymidine kinase: bhn_I0391.
dTTP => dTMP. dTTP + H2O <=> dTMP + Diphosphate (R11323, EC 3.6.1.-). Catalysed by nucleoside triphosphate pyrophosphatase: bhn_I1621.
Adenosine <=> Adenine. Adenosine + Orthophosphate <=> Adenine + alpha-D-Ribose 1-phosphate (R01561, EC 2.4.2.1). Catalysed by purine-nucleoside phosphorylase: bhn_I1293; purine-nucleoside phosphorylase: bhn_I2754; purine-nucleoside/S-methyl-5'-thioadenosine phosphorylase / adenosine deaminase: bhn_I1276.
Xanthine => Xanthosine 5'-phosphate. Xanthosine 5'-phosphate + Diphosphate <=> Xanthine + 5-Phospho-alpha-D-ribose 1-diphosphate (R02142, EC 2.4.2.22, 2.4.2.8). Catalysed by hypoxanthine phosphoribosyltransferase: bhn_I2704; xanthine phosphoribosyltransferase: bhn_I1727.
Xanthosine 5'-phosphate => Xanthosine. Xanthosine 5'-phosphate + H2O <=> Xanthosine + Orthophosphate (R02719, EC 3.1.3.5). Catalysed by 5'/3'-nucleotidase: bhn_I0015.
Xanthosine <=> Xanthine. Xanthosine + Orthophosphate <=> Xanthine + alpha-D-Ribose 1-phosphate (R02297, EC 2.4.2.1). Catalysed by purine-nucleoside phosphorylase: bhn_I1293; purine-nucleoside phosphorylase: bhn_I2754.
ATP => dATP. ATP + Formate <=> dATP + CO2 + H2O (R11634, EC 1.1.98.6). Catalysed by ribonucleoside-triphosphate reductase (formate): bhn_I2714.
GTP => dGTP. GTP + Formate <=> dGTP + CO2 + H2O (R11633, EC 1.1.98.6). Catalysed by ribonucleoside-triphosphate reductase (formate): bhn_I2714.
UTP => UMP. UTP + H2O <=> UMP + Diphosphate (R00662, EC 3.6.1.-). Catalysed by nucleoside triphosphate pyrophosphatase: bhn_I1621.
UTP => dUTP. UTP + Formate <=> dUTP + CO2 + H2O (R11635, EC 1.1.98.6). Catalysed by ribonucleoside-triphosphate reductase (formate): bhn_I2714.
CTP => CMP. CTP + H2O <=> CMP + Diphosphate (R00515, EC 3.6.1.-). Catalysed by nucleoside triphosphate pyrophosphatase: bhn_I1621.
CTP => dCTP. CTP + Formate <=> dCTP + CO2 + H2O (R11636, EC 1.1.98.6). Catalysed by ribonucleoside-triphosphate reductase (formate): bhn_I2714.
XTP => Xanthosine 5'-phosphate. XTP + H2O <=> Xanthosine 5'-phosphate + Diphosphate (R02720, EC 3.6.1.66). Catalysed by XTP/dITP diphosphohydrolase: bhn_I2211.
dITP => 2'-Deoxyinosine 5'-phosphate. dITP + H2O <=> 2'-Deoxyinosine 5'-phosphate + Diphosphate (R03531, EC 3.6.1.66). Catalysed by XTP/dITP diphosphohydrolase: bhn_I2211.
2'-Deoxyinosine 5'-phosphate => Deoxyinosine. 2'-Deoxyinosine 5'-phosphate + H2O <=> Deoxyinosine + Orthophosphate (R12958, EC 3.1.3.5, 3.1.3.89). Catalysed by 5'/3'-nucleotidase: bhn_I0015; 5'-deoxynucleotidase: bhn_I1826.
Deoxyinosine <=> Hypoxanthine. Deoxyinosine + Orthophosphate <=> Hypoxanthine + 2-Deoxy-D-ribose 1-phosphate (R02748, EC 2.4.2.1). Catalysed by purine-nucleoside phosphorylase: bhn_I1293; purine-nucleoside phosphorylase: bhn_I2754.
dAMP <=> dADP. ATP + dAMP <=> ADP + dADP (R01547, EC 2.7.4.3). Catalysed by adenylate kinase: bhn_I2053.
dAMP => Deoxyadenosine. dAMP + H2O <=> Deoxyadenosine + Orthophosphate (R02088, EC 3.1.3.5, 3.1.3.89). Catalysed by 5'/3'-nucleotidase: bhn_I0015; 5'-deoxynucleotidase: bhn_I1826.
Deoxyadenosine <=> Adenine. Deoxyadenosine + Orthophosphate <=> Adenine + 2-Deoxy-D-ribose 1-phosphate (R02557, EC 2.4.2.1). Catalysed by purine-nucleoside phosphorylase: bhn_I1293; purine-nucleoside phosphorylase: bhn_I2754.
